Pyrimidine metabolism - Pseudoxanthomonas suwonensis J1
KEGG pathway psuw00240
Organism: Pseudoxanthomonas suwonensis J1 (Prokaryotes > Bacteria > other Gammaproteobacteria > Pseudoxanthomonas)
The steps and any description are KEGG's general ones. This genome's genes are matched to them by orthology.
Class: Metabolism > Nucleotide metabolism

Pyrimidine deoxyribonucleotide biosynthesis, UDP => dTTP (module M00938, complete in this genome)
1. UDP => dUDP. dUDP + Thioredoxin disulfide + H2O <=> Thioredoxin + UDP (R02018, EC 1.17.4.1). Catalysed by ribonucleoside-diphosphate reductase alpha chain: WQ53_10240, WQ53_07660; ribonucleoside-diphosphate reductase beta chain: WQ53_07655.
2. dUDP <=> dUTP. ATP + dUDP <=> ADP + dUTP (R02331, EC 2.7.4.6). Catalysed by nucleoside-diphosphate kinase: WQ53_00290.
3. dUTP => dUMP. dUTP + H2O <=> dUMP + Diphosphate (R02100, EC 3.6.1.23). Catalysed by dUTP diphosphatase: WQ53_07070.
4. dUMP => dTMP. dUMP + 5,10-Methylenetetrahydrofolate <=> Dihydrofolate + dTMP (R02101, EC 2.1.1.45). Catalysed by thymidylate synthase: WQ53_04380.
5. dTMP => dTDP. ATP + dTMP <=> ADP + dTDP (R02094, EC 2.7.4.9). Catalysed by dTMP kinase: WQ53_01960.
6. dTDP <=> dTTP. ATP + dTDP <=> ADP + dTTP (R02093, EC 2.7.4.6). Catalysed by nucleoside-diphosphate kinase: WQ53_00290.

Pyrimidine ribonucleotide biosynthesis, UMP => UDP/UTP,CDP/CTP (module M00052, complete in this genome)
1. UMP <=> UDP. ATP + UMP <=> ADP + UDP (R00158, EC 2.7.4.22). Catalysed by uridylate kinase: WQ53_12775.
2. UDP <=> UTP. ATP + UDP <=> ADP + UTP (R00156, EC 2.7.4.6). Catalysed by nucleoside-diphosphate kinase: WQ53_00290.
3. UTP => CTP. ATP + UTP + Ammonia <=> ADP + Orthophosphate + CTP (R00571, EC 6.3.4.2). Catalysed by CTP synthase: pyrG (WQ53_12715). Alternatively: ATP + UTP + L-Glutamine + H2O <=> ADP + Orthophosphate + CTP + L-Glutamate (R00573, EC 6.3.4.2). Catalysed by CTP synthase: pyrG.
4. CTP <=> CDP. ATP + CDP <=> ADP + CTP (R00570, EC 2.7.4.6). Catalysed by nucleoside-diphosphate kinase: WQ53_00290.

Deoxyribonucleotide biosynthesis, ADP/GDP/CDP/UDP => dATP/dGTP/dCTP/dUTP (module M00053, complete in this genome)
1. ADP => dADP. dADP + Thioredoxin disulfide + H2O <=> Thioredoxin + ADP (R02017, EC 1.17.4.1). Catalysed by ribonucleoside-diphosphate reductase alpha chain: WQ53_10240, WQ53_07660; ribonucleoside-diphosphate reductase beta chain: WQ53_07655.
2. dADP => dATP. ATP + dADP <=> ADP + dATP (R01137, EC 2.7.4.6). Catalysed by nucleoside-diphosphate kinase: WQ53_00290.
3. New starting compound: GDP => dGDP. dGDP + Thioredoxin disulfide + H2O <=> GDP + Thioredoxin (R02019, EC 1.17.4.1). Catalysed by ribonucleoside-diphosphate reductase alpha chain: WQ53_10240, WQ53_07660; ribonucleoside-diphosphate reductase beta chain: WQ53_07655.
4. dGDP => dGTP. ATP + dGDP <=> ADP + dGTP (R01857, EC 2.7.4.6). Catalysed by nucleoside-diphosphate kinase: WQ53_00290.
5. New starting compound: CDP => dCDP. dCDP + Thioredoxin disulfide + H2O <=> Thioredoxin + CDP (R02024, EC 1.17.4.1). Catalysed by ribonucleoside-diphosphate reductase alpha chain: WQ53_10240, WQ53_07660; ribonucleoside-diphosphate reductase beta chain: WQ53_07655.
6. dCDP <=> dCTP. ATP + dCDP <=> ADP + dCTP (R02326, EC 2.7.4.6). Catalysed by nucleoside-diphosphate kinase: WQ53_00290.
7. New starting compound: UDP => dUDP. Reaction R02018 (WQ53_10240, WQ53_07660, WQ53_07655), as in step 1 of module M00938.
8. dUDP <=> dUTP. Reaction R02331 (WQ53_00290), as in step 2 of module M00938.

De novo pyrimidine biosynthesis, glutamine (+ PRPP) => UMP (module M00051, partly present)
1. L-Glutamine => Carbamoyl phosphate. 2 ATP + L-Glutamine + HCO3- + H2O <=> 2 ADP + Orthophosphate + L-Glutamate + Carbamoyl phosphate (R00575, EC 6.3.5.5). Catalysed by carbamoyl-phosphate synthase large subunit: carB (WQ53_14585); carbamoyl-phosphate synthase small subunit: WQ53_14575.
2. Carbamoyl phosphate => N-Carbamoyl-L-aspartate. Carbamoyl phosphate + L-Aspartate <=> Orthophosphate + N-Carbamoyl-L-aspartate (R01397, EC 2.1.3.2). Catalysed by aspartate carbamoyltransferase catalytic subunit: pyrB (WQ53_02295).
3. N-Carbamoyl-L-aspartate <=> (S)-Dihydroorotate. (S)-Dihydroorotate + H2O <=> N-Carbamoyl-L-aspartate (R01993, EC 3.5.2.3). Catalysed by dihydroorotase: WQ53_01310.
4. (S)-Dihydroorotate <=> Orotate. (S)-Dihydroorotate + Quinone <=> Orotate + Hydroquinone (R01868, EC 1.3.5.2). Catalysed by dihydroorotate dehydrogenase: WQ53_01195.
5. Orotate + 5-Phospho-alpha-D-ribose 1-diphosphate <=> Orotidine 5'-phosphate. Orotidine 5'-phosphate + Diphosphate <=> Orotate + 5-Phospho-alpha-D-ribose 1-diphosphate (R01870, EC 2.4.2.10). Catalysed by orotate phosphoribosyltransferase: pyrE (WQ53_07055).
6. Orotidine 5'-phosphate => UMP. Orotidine 5'-phosphate <=> UMP + CO2 (R00965, EC 4.1.1.23). Catalysed by orotidine-5'-phosphate decarboxylase: WQ53_08890.

Further reactions
* 3-Oxopropanoate => 3-Hydroxypropanoate. 3-Hydroxypropanoate + NADP+ <=> 3-Oxopropanoate + NADPH + H+ (R09289, EC 1.1.1.-). Catalysed by 3-hydroxypropanoate dehydrogenase: WQ53_05265.
* Uracil => UMP. UMP + Diphosphate <=> Uracil + 5-Phospho-alpha-D-ribose 1-diphosphate (R00966, EC 2.4.2.9). Catalysed by uracil phosphoribosyltransferase: WQ53_13895.
* UMP => Uridine. UMP + H2O <=> Uridine + Orthophosphate (R00963, EC 3.1.3.5). Catalysed by 5'-nucleotidase: WQ53_00040; 5'/3'-nucleotidase: WQ53_12330.
* UMP => Uracil. UMP + H2O <=> Uracil + D-Ribose 5-phosphate (R12955, EC 3.2.2.10). Catalysed by pyrimidine/purine-5'-nucleotide nucleosidase: WQ53_12625.
* dUMP => dUDP. ATP + dUMP <=> ADP + dUDP (R02098, EC 2.7.4.9). Catalysed by dTMP kinase: WQ53_01960.
* dUMP => Deoxyuridine. dUMP + H2O <=> Deoxyuridine + Orthophosphate (R02102, EC 3.1.3.5). Catalysed by 5'-nucleotidase: WQ53_00040; 5'/3'-nucleotidase: WQ53_12330.
* Deoxyuridine => dUMP. ATP + Deoxyuridine <=> ADP + dUMP (R02099, EC 2.7.1.21). Catalysed by thymidine kinase: WQ53_08925.
* dTMP => Thymidine. dTMP + H2O <=> Thymidine + Orthophosphate (R01569, EC 3.1.3.5). Catalysed by 5'-nucleotidase: WQ53_00040; 5'/3'-nucleotidase: WQ53_12330.
* Thymidine => dTMP. ATP + Thymidine <=> ADP + dTMP (R01567, EC 2.7.1.21). Catalysed by thymidine kinase: WQ53_08925.
* dTMP => Thymine. dTMP + H2O <=> Thymine + 2-Deoxy-D-ribose 1-phosphate (R12956, EC 3.2.2.10). Catalysed by pyrimidine/purine-5'-nucleotide nucleosidase: WQ53_12625.
* dTTP => dTMP. dTTP + H2O <=> dTMP + Diphosphate (R11323, EC 3.6.1.9, 3.6.1.-). Catalysed by nucleoside triphosphate diphosphatase: WQ53_12000; nucleoside triphosphate pyrophosphatase: WQ53_03280.
* UTP => UMP. UTP + H2O <=> UMP + Diphosphate (R00662, EC 3.6.1.9, 3.6.1.-). Catalysed by nucleoside triphosphate diphosphatase: WQ53_12000; nucleoside triphosphate pyrophosphatase: WQ53_03280.
* CTP => CMP. CTP + H2O <=> CMP + Diphosphate (R00515, EC 3.6.1.9, 3.6.1.-). Catalysed by nucleoside triphosphate diphosphatase: WQ53_12000; nucleoside triphosphate pyrophosphatase: WQ53_03280.
* CMP => Cytosine. CMP + H2O <=> Cytosine + D-Ribose 5-phosphate (R00510, EC 3.2.2.10). Catalysed by pyrimidine/purine-5'-nucleotide nucleosidase: WQ53_12625.
* Cytosine => Uracil. Cytosine + H2O <=> Uracil + Ammonia (R00974, EC 3.5.4.1). Catalysed by cytosine/creatinine deaminase: WQ53_06555.
* CMP => Cytidine. CMP + H2O <=> Cytidine + Orthophosphate (R00511, EC 3.1.3.5). Catalysed by 5'-nucleotidase: WQ53_00040; 5'/3'-nucleotidase: WQ53_12330.
* CMP <=> CDP. ATP + CMP <=> ADP + CDP (R00512, EC 2.7.4.25). Catalysed by CMP/dCMP kinase: WQ53_00345.
* dCMP => Deoxycytidine. dCMP + H2O <=> Deoxycytidine + Orthophosphate (R01664, EC 3.1.3.5). Catalysed by 5'-nucleotidase: WQ53_00040; 5'/3'-nucleotidase: WQ53_12330.
* dCMP <=> dCDP. ATP + dCMP <=> ADP + dCDP (R01665, EC 2.7.4.25). Catalysed by CMP/dCMP kinase: WQ53_00345.
* 2'-Deoxy-5-hydroxymethylcytidine-5'-diphosphate => 2'-Deoxy-5-hydroxymethylcytidine-5'-triphosphate. 2'-Deoxy-5-hydroxymethylcytidine-5'-diphosphate + ATP <=> 2'-Deoxy-5-hydroxymethylcytidine-5'-triphosphate + ADP (R00139, EC 2.7.4.6). Catalysed by nucleoside-diphosphate kinase: WQ53_00290.
* dCTP => dUTP. dCTP + H2O <=> dUTP + Ammonia (R02325, EC 3.5.4.13). Catalysed by dCTP deaminase: dcd (WQ53_01790).
* 5-Methylcytosine => Thymine. 5-Methylcytosine + H2O <=> Thymine + Ammonia (R01411, EC 3.5.4.1). Catalysed by cytosine/creatinine deaminase: WQ53_06555.
* 3'-UMP => Uridine. 3'-UMP + H2O <=> Uridine + Orthophosphate (R01877, EC 3.1.3.6). Catalysed by 5'/3'-nucleotidase: WQ53_12330.
* 3'-CMP => Cytidine. 3'-CMP + H2O <=> Cytidine + Orthophosphate (R02370, EC 3.1.3.6). Catalysed by 5'/3'-nucleotidase: WQ53_12330.

Modules complete in this genome
* Pyrimidine ribonucleotide biosynthesis, UMP => UDP/UTP,CDP/CTP (M00052)
* Deoxyribonucleotide biosynthesis, ADP/GDP/CDP/UDP => dATP/dGTP/dCTP/dUTP (M00053)
* Pyrimidine deoxyribonucleotide biosynthesis, UDP => dTTP (M00938)
